Cardiolipin Biosynthesis CL(i-14:0/a-13:0/i-12:0/i-14:0)[rac] (SMP0409508)

Organism: Mus musculus
Category: Metabolite Pathway / Metabolic

Summary
Cardiolipin (CL) is an important component of the inner mitochondrial membrane where it constitutes about 20% of the total lipid composition. It is essential for the optimal function of numerous enzymes that are involved in mitochondrial energy metabolism (Wikipedia). Cardiolipin biosynthesis occurs mainly in the mitochondria, but there also exists an alternative synthesis route for CDP-diacylglycerol that takes place in the endoplasmic reticulum. This second route may supplement this pathway. All membrane-localized enzymes are coloured dark green in the image. First, dihydroxyacetone phosphate (or glycerone phosphate) from glycolysis is used by the cytosolic enzyme glycerol-3-phosphate dehydrogenase [NAD(+)] to synthesize sn-glycerol 3-phosphate. Second, the mitochondrial outer membrane enzyme glycerol-3-phosphate acyltransferase esterifies an acyl-group to the sn-1 position of sn-glycerol 3-phosphate to form 1-acyl-sn-glycerol 3-phosphate (lysophosphatidic acid or LPA). Third, the enzyme 1-acyl-sn-glycerol-3-phosphate acyltransferase converts LPA into phosphatidic acid (PA or 1,2-diacyl-sn-glycerol 3-phosphate) by esterifying an acyl-group to the sn-2 position of the glycerol backbone. PA is then transferred to the inner mitochondrial membrane to continue cardiolipin synthesis. Fourth, magnesium-dependent phosphatidate cytidylyltransferase catalyzes the conversion of PA into CDP-diacylglycerol. Fifth, CDP-diacylglycerol--glycerol-3-phosphate 3-phosphatidyltransferase synthesizes phosphatidylglycerophosphate (PGP). Sixth, phosphatidylglycerophosphatase and protein-tyrosine phosphatase dephosphorylates PGP to form phosphatidylglycerol (PG). Last, cardiolipin synthase catalyzes the synthesis of cardiolipin by transferring a phosphatidyl group from a second CDP-diacylglycerol to PG. It requires a divalent metal cation cofactor.

References
PMID 3027100, PMID 3755721, PMID 3015943, PMID 1721057, PMID 16682971, PMID 16141072